bin4.mdl (vicru93/Community-scale-metabolic-modelling-in-AD): Glycolysis / Gluconeogenesis
Organism: an organism or community that the file does not name
9 reactions and 20 genes.
The model file names no subsystems; reactions are grouped by the subsystem or pathway that their identifiers have in BiGG, VMH, KEGG or MetaCyc, so a group may be only a fragment of its pathway.

reaction | equation | compartment | EC | gene rule | PMID
rxn00747_c0: D-glyceraldehyde-3-phosphate aldose-ketose-isomerase | Glyceraldehyde3-phosphate ⇌ Glycerone-phosphate | cytosol | 5.3.1.1 | bin4.fa_assembly.RAST.CDS.1 and bin4.fa_assembly.RAST.CDS.1_mRNA | -
rxn00543_c0: Ethanol:NAD+ oxidoreductase | NAD + Ethanol ⇌ NADH + H+ + Acetaldehyde | cytosol | 1.1.1.1, 1.1.1.71 | bin4.fa_assembly.RAST.CDS.52 | -
rxn00506_c0: Acetaldehyde:NAD+ oxidoreductase | H2O + NAD + Acetaldehyde → NADH + Acetate + 2 H+ | cytosol | 1.2.1.3, 1.2.1.5 | bin4.fa_assembly.RAST.CDS.276 and bin4.fa_assembly.RAST.CDS.276_mRNA | -
rxn00175_c0: Acetate:CoA ligase (AMP-forming) | ATP + CoA + Acetate → PPi + AMP + Acetyl-CoA + H+ | cytosol | 6.2.1.1 | bin4.fa_assembly.RAST.CDS.314_mRNA and bin4.fa_assembly.RAST.CDS.314 | -
rxn13974_c0: pyruvate:ferredoxin 2-oxidoreductase (CoA-acetylating) | CoA + Pyruvate + 2 Oxidizedferredoxin → CO2 + Acetyl-CoA + H+ + 2 Reducedferredoxin | cytosol | 1.2.7.-, 1.2.7.1 | (bin4.fa_assembly.RAST.CDS.606_mRNA and bin4.fa_assembly.RAST.CDS.607 and bin4.fa_assembly.RAST.CDS.606 and bin4.fa_assembly.RAST.CDS.608_mRNA and bin4.fa_assembly.RAST.CDS.608 and bin4.fa_assembly.RAST.CDS.607_mRNA) or bin4.fa_assembly.RAST.CDS.476 or bin4.fa_assembly.RAST.CDS.633 | -
rxn01100_c0: ATP:3-phospho-D-glycerate 1-phosphotransferase | ATP + 3-Phosphoglycerate ⇌ ADP + 1,3-Bisphospho-D-glycerate | cytosol | 2.7.2.3 | bin4.fa_assembly.RAST.CDS.2 and bin4.fa_assembly.RAST.CDS.2_mRNA | -
rxn01103_c0: 3-Phospho-D-glyceroyl phosphate phosphohydrolase | H2O + 1,3-Bisphospho-D-glycerate → Phosphate + H+ + 3-Phosphoglycerate | cytosol | 3.6.1.7 | bin4.fa_assembly.RAST.CDS.718 | -
rxn00011_c0: pyruvate:thiamin diphosphate acetaldehydetransferase (decarboxylating) | Pyruvate + TPP + H+ → CO2 + 2-Hydroxyethyl-ThPP | cytosol | 2.2.1.6, 1.2.4.1, 4.1.1.1 | bin4.fa_assembly.RAST.CDS.640 and bin4.fa_assembly.RAST.CDS.640_mRNA | -
rxn00544_c0: rxn00544 | 2-Hydroxyethyl-ThPP → TPP + Acetaldehyde | cytosol | 4.1.1.1 | - | -